Alanine and Aspartate Metabolism in an organism or community that the file does not name
Subsystem of SRR9275332.asm1 (Gibbons-Lab/2021_microbiome_course_data), a genome-scale metabolic model of an organism or community that the file does not name. It holds 7 reactions and 12 genes.
The model file names no subsystems; reactions are grouped by the subsystem or pathway that their identifiers have in BiGG, VMH, KEGG or MetaCyc, so a group may be only a fragment of its pathway.

1. Alanine racemase, EC 5.1.1.1
   L-Alanine <=> D-Alanine  (cytosol)
   Genes: k141_34_2 or k141_37_192
   Rhea 20249, 20250; KEGG R00401; MetaNetX MNXR95693

2. L-alanine transaminase, EC 2.6.1.2
   2-Oxoglutarate + L-Alanine <=> L-Glutamate + Pyruvate  (cytosol)
   Genes: k141_24_82 or k141_31_78 or k141_46_241 or k141_49_5
   Rhea 19453, 19454; KEGG R00258; MetaNetX MNXR95698

3. Aspartate transaminase, EC 2.6.1.1
   2-Oxoglutarate + L-Aspartate <=> L-Glutamate + Oxaloacetate  (cytosol)
   Genes: k141_24_195 or k141_31_78 or k141_46_241 or k141_49_5 or k141_57_28
   Rhea 21824, 21825; KEGG R00355; MetaNetX MNXR96079

4. L-asparaginase, EC 3.5.1.1, 3.5.1.38, 3.5.5.4
   L-Asparagine + H2O => L-Aspartate + Ammonium  (cytosol)
   Genes: k141_37_184 or k141_8_12
   Rhea 21016, 21017; KEGG R00485; MetaNetX MNXR96056

5. Asparagine synthase (glutamine-hydrolysing), EC 6.3.5.4
   L-Aspartate + ATP + L-Glutamine + H2O => AMP + L-Asparagine + L-Glutamate + H+ + Diphosphate  (cytosol)
   Genes: k141_8_12
   Rhea 12228, 12229; KEGG R00578; MetaNetX MNXR96059

6. L-aspartate oxidase, EC 1.4.3.16, 1.4.3.2
   L-Aspartate + H2O + O2 => Hydrogen peroxide + Ammonium + Oxaloacetate  (cytosol)
   Genes: k141_40_67
   Rhea 19025, 19026; KEGG R00357; MetaNetX MNXR96088

7. L-aspartase, EC 4.3.1.1
   L-Aspartate => Fumarate + Ammonium  (cytosol)
   Genes: k141_50_36
   Rhea 16601, 16602; KEGG R00490; MetaNetX MNXR96099